Mismatch repair - Cutibacterium acnes SK137
KEGG pathway pak03430
Organism: Cutibacterium acnes SK137 (Prokaryotes > Bacteria > Actinomycetota > Cutibacterium)
The steps and any description are KEGG's general ones. This genome's genes are matched to them by orthology.
Class: Genetic Information Processing > Replication and repair

DNA mismatch repair (MMR) is a highly conserved biological pathway that plays a key role in maintaining genomic stability. MMR corrects DNA mismatches generated during DNA replication, thereby preventing mutations from becoming permanent in dividing cells. MMR also suppresses homologous recombination and was recently shown to play a role in DNA damage signaling. Defects in MMR are associated with genome-wide instability, predisposition to certain types of cancer including HNPCC, resistance to certain chemotherapeutic agents, and abnormalities in meiosis and sterility in mammalian systems. The Escherichia coli MMR pathway has been extensively studied and is well characterized. In E. coli, the mismatch-activated MutS-MutL-ATP complex licenses MutH to incise the nearest unmethylated GATC sequence. UvrD and an exonuclease generate a gap. This gap is filled by pol III and DNA ligase. The GATC sites are then methylated by Dam. Several human MMR proteins have been identified based on their homology to E. coli MMR proteins. These include human homologs of MutS and MutL. Although E. coli MutS and MutL proteins are homodimers, human MutS and MutL homologs are heterodimers. The role of hemimethylated dGATC sites as a signal for strand discrimination is not conserved from E. coli to human. Human MMR is presumed to be nick-directed in vivo, and is thought to discriminate daughter and template strands using a strand-specific nick.

Genes:
  HMPREF0675_4354: HRDC domain protein [K03657; EC 5.6.2.4]
  HMPREF0675_4359: UvrD/REP helicase [K03657; EC 5.6.2.4]
  pcrA (HMPREF0675_4812): ATP-dependent DNA helicase PcrA [K03657; EC 5.6.2.4]
  xseA (HMPREF0675_3629): exodeoxyribonuclease VII, large subunit [K03601; EC 3.1.11.6]
  xseB (HMPREF0675_3628): exodeoxyribonuclease VII, small subunit [K03602; EC 3.1.11.6]
  HMPREF0675_5303: single-strand binding family protein [K03111]
  HMPREF0675_4677: single-strand binding family protein [K03111]
  dnaE (HMPREF0675_4211): DNA polymerase III subunit alpha [K02337; EC 2.7.7.7]
  dnaN (HMPREF0675_3001): DNA polymerase III, beta subunit [K02338; EC 2.7.7.7]
  dnaX (HMPREF0675_3248): DNA polymerase III, subunit gamma and tau [K02343; EC 2.7.7.7]
  holA (HMPREF0675_3955): DNA polymerase III, delta subunit [K02340; EC 2.7.7.7]
  holB (HMPREF0675_3290): DNA polymerase III, delta' subunit [K02341; EC 2.7.7.7]
  HMPREF0675_3789: GIY-YIG catalytic domain protein [K02342; EC 2.7.7.7]
  HMPREF0675_4780: exonuclease [K02342; EC 2.7.7.7]
  ligA (HMPREF0675_4663): DNA ligase (NAD+) [K01972; EC 6.5.1.2]
